Lipopolysaccharide biosynthesis - Pseudoalteromonas sp. A25
KEGG pathway psaz00540
Organism: Pseudoalteromonas sp. A25 (Prokaryotes > Bacteria > other Gammaproteobacteria > Pseudoalteromonas)
Genes are placed on KEGG's reference pathway by orthology. The organism may not use every step.
Class: Metabolism > Glycan biosynthesis and metabolism

## KDO2-lipid A biosynthesis, Raetz pathway, LpxL-LpxM type (module M00060, partly present)
1. UDP-N-acetyl-alpha-D-glucosamine => UDP-3-O-(3-hydroxytetradecanoyl)-N-acetylglucosamine. (3R)-3-Hydroxytetradecanoyl-[acyl-carrier protein] + UDP-N-acetyl-alpha-D-glucosamine <=> Acyl-carrier protein + UDP-3-O-(3-hydroxytetradecanoyl)-N-acetylglucosamine (R04567, EC 2.3.1.129). Catalysed by UDP-N-acetylglucosamine acyltransferase: lpxA (PA25_22620).
2. UDP-3-O-(3-hydroxytetradecanoyl)-N-acetylglucosamine => UDP-3-O-(3-hydroxytetradecanoyl)-D-glucosamine. UDP-3-O-(3-hydroxytetradecanoyl)-N-acetylglucosamine + H2O <=> UDP-3-O-(3-hydroxytetradecanoyl)-D-glucosamine + Acetate (R04587, EC 3.5.1.108). Catalysed by UDP-3-O-[3-hydroxymyristoyl] N-acetylglucosamine deacetylase: lpxC (PA25_03440).
3. UDP-3-O-(3-hydroxytetradecanoyl)-D-glucosamine => UDP-2,3-bis(3-hydroxytetradecanoyl)glucosamine. UDP-3-O-(3-hydroxytetradecanoyl)-D-glucosamine + (3R)-3-Hydroxytetradecanoyl-[acyl-carrier protein] <=> UDP-2,3-bis(3-hydroxytetradecanoyl)glucosamine + Acyl-carrier protein (R04550, EC 2.3.1.191). Catalysed by UDP-3-O-[3-hydroxymyristoyl] glucosamine N-acyltransferase: lpxD (PA25_22640).
4. UDP-2,3-bis(3-hydroxytetradecanoyl)glucosamine => Lipid X. UDP-2,3-bis(3-hydroxytetradecanoyl)glucosamine + H2O <=> UMP + Lipid X (R04549, EC 3.6.1.54). Catalysed by UDP-2,3-diacylglucosamine hydrolase: lpxH (PA25_21570).
5. UDP-2,3-bis(3-hydroxytetradecanoyl)glucosamine + Lipid X => Lipid A disaccharide. UDP-2,3-bis(3-hydroxytetradecanoyl)glucosamine + Lipid X <=> UDP + Lipid A disaccharide (R04606, EC 2.4.1.182). Catalysed by lipid-A-disaccharide synthase: lpxB (PA25_22610).
6. Lipid A disaccharide => 2,3,2'3'-Tetrakis(3-hydroxytetradecanoyl)-D-glucosaminyl-1,6-beta-D-glucosamine 1,4'-bisphosphate. ATP + Lipid A disaccharide <=> ADP + 2,3,2'3'-Tetrakis(3-hydroxytetradecanoyl)-D-glucosaminyl-1,6-beta-D-glucosamine 1,4'-bisphosphate (R04657, EC 2.7.1.130). Catalysed by tetraacyldisaccharide 4'-kinase: lpxK (PA25_17770).
7. 2,3,2'3'-Tetrakis(3-hydroxytetradecanoyl)-D-glucosaminyl-1,6-beta-D-glucosamine 1,4'-bisphosphate => 3-Deoxy-D-manno-octulosonyl-lipid IV(A). 2,3,2'3'-Tetrakis(3-hydroxytetradecanoyl)-D-glucosaminyl-1,6-beta-D-glucosamine 1,4'-bisphosphate + CMP-3-deoxy-D-manno-octulosonate <=> 3-Deoxy-D-manno-octulosonyl-lipid IV(A) + CMP (R04658, EC 2.4.99.12). Catalysed by 3-deoxy-D-manno-octulosonic-acid transferase: PA25_07550.
8. 3-Deoxy-D-manno-octulosonyl-lipid IV(A) => KDO2-lipid IVA. 3-Deoxy-D-manno-octulosonyl-lipid IV(A) + CMP-3-deoxy-D-manno-octulosonate <=> KDO2-lipid IVA + CMP (R05074, EC 2.4.99.13). Catalysed by 3-deoxy-D-manno-octulosonic-acid transferase: PA25_07550.
9. KDO2-lipid IVA => Lauroyl-KDO2-lipid IV(A). Dodecanoyl-[acyl-carrier protein] + KDO2-lipid IVA <=> Lauroyl-KDO2-lipid IV(A) + Acyl-carrier protein (R05146, EC 2.3.1.241). Catalysed by Kdo2-lipid IVA lauroyltransferase/acyltransferase: htrB (PA25_04770).
10. Lauroyl-KDO2-lipid IV(A) => KDO2-lipid A. Reaction R05075. No gene is listed for this step.

## Further reactions
3-Deoxy-D-manno-octulosonyl-lipid IV(A) => 4-O-Phospho-alpha-Kdo-(2->6)-lipid IVA. 3-Deoxy-D-manno-octulosonyl-lipid IV(A) + ATP <=> 4-O-Phospho-alpha-Kdo-(2->6)-lipid IVA + ADP (R09767, EC 2.7.1.166). Catalysed by 3-deoxy-D-manno-octulosonic acid kinase: kdkA (PA25_07590).
D-Arabinose 5-phosphate => 3-Deoxy-D-manno-octulosonate 8-phosphate. 3-Deoxy-D-manno-octulosonate 8-phosphate + Orthophosphate <=> Phosphoenolpyruvate + D-Arabinose 5-phosphate + H2O (R03254, EC 2.5.1.55). Catalysed by 2-dehydro-3-deoxyphosphooctonate aldolase (KDO 8-P synthase): kdsA (PA25_23690).
3-Deoxy-D-manno-octulosonate => CMP-3-deoxy-D-manno-octulosonate. CTP + 3-Deoxy-D-manno-octulosonate <=> Diphosphate + CMP-3-deoxy-D-manno-octulosonate (R03351, EC 2.7.7.38). Catalysed by 3-deoxy-manno-octulosonate cytidylyltransferase (CMP-KDO synthetase): PA25_31890.
Sedoheptulose 7-phosphate <=> D-glycero-beta-D-manno-Heptose 7-phosphate (R05645, EC 5.3.1.28). Catalysed by D-sedoheptulose 7-phosphate isomerase: gmhA (PA25_07570).
D-glycero-beta-D-manno-Heptose 7-phosphate => D-glycero-beta-D-manno-Heptose 1,7-bisphosphate. ATP + D-glycero-beta-D-manno-Heptose 7-phosphate <=> ADP + D-glycero-beta-D-manno-Heptose 1,7-bisphosphate (R05646, EC 2.7.1.167). Catalysed by D-beta-D-heptose 7-phosphate kinase / D-beta-D-heptose 1-phosphate adenosyltransferase: hldE (PA25_07580).
D-glycero-beta-D-manno-Heptose 1,7-bisphosphate => D-glycero-beta-D-manno-Heptose 1-phosphate. D-glycero-beta-D-manno-Heptose 1,7-bisphosphate + H2O <=> D-glycero-beta-D-manno-Heptose 1-phosphate + Orthophosphate (R05647, EC 3.1.3.82). Catalysed by D-glycero-D-manno-heptose 1,7-bisphosphate phosphatase: gmhB (PA25_07610).
D-glycero-beta-D-manno-Heptose 1-phosphate => ADP-D-glycero-beta-D-manno-heptose. ATP + D-glycero-beta-D-manno-Heptose 1-phosphate <=> Diphosphate + ADP-D-glycero-beta-D-manno-heptose (R05644, EC 2.7.7.70). Catalysed by D-beta-D-heptose 7-phosphate kinase / D-beta-D-heptose 1-phosphate adenosyltransferase: hldE.
Sedoheptulose 7-phosphate <=> D-glycero-alpha-D-manno-Heptose 7-phosphate (R09769, EC 5.3.1.28). Catalysed by D-sedoheptulose 7-phosphate isomerase: gmhA.
D-glycero-alpha-D-manno-Heptose 1,7-bisphosphate => D-glycero-alpha-D-manno-Heptose 1-phosphate. D-glycero-alpha-D-manno-Heptose 1,7-bisphosphate + H2O <=> D-glycero-alpha-D-manno-Heptose 1-phosphate + Orthophosphate (R09771, EC 3.1.3.83). Catalysed by D-glycero-D-manno-heptose 1,7-bisphosphate phosphatase: gmhB.
Octadecanoyl-[acyl-carrier protein] + H. pylori KDO2-lipid IVA <=> Stearoyl-KDO2-lipid IVA + Acyl-carrier protein (R12193, EC 2.3.1.-). Catalysed by Kdo2-lipid IVA lauroyltransferase/acyltransferase: htrB.
D-Arabinose 5-phosphate <=> D-Ribulose 5-phosphate (R01530, EC 5.3.1.13). Catalysed by arabinose-5-phosphate isomerase: kdsD (PA25_02880).
3-Deoxy-D-manno-octulosonyl-lipid IV(A) + CMP-3-deoxy-D-manno-octulosonate <=> Di[3-deoxy-D-manno-octulosonyl]-lipid IV(A) + CMP (R06285, EC 2.4.99.13). Catalysed by 3-deoxy-D-manno-octulosonic-acid transferase: PA25_07550.

## Other genes on the map
PA25_28820: lipopolysaccharide heptosyltransferase II [K02843; EC 2.4.99.24]
